De Novo Triacylglycerol Biosynthesis TG(22:0/18:3(6Z,9Z,12Z)/20:4(5Z,8Z,11Z,14Z)) (PW155064)

Organism: Bos taurus
Category: Metabolic
Propagated by homology from PW020717

Summary:
A triglyceride (TG, triacylglycerol, TAG, or triacylglyceride) is an ester derived from glycerol and three fatty acids. Triglycerides are the main constituents of body fat in humans and other animals, as well as vegetable fat. They are also present in the blood to enable the bidirectional transference of adipose fat and blood glucose from the liver, and are a major component of human skin oils. (Wikipedia) De novo biosynthesis of triglycerides is also known as the phosphatidic acid pathway, and it is mainly associated with the liver and adipose tissue. All membrane-localized enzymes are coloured dark green in the image. First, dihydroxyacetone phosphate (or glycerone phosphate) from glycolysis is used by the cytosolic enzyme glycerol-3-phosphate dehydrogenase [NAD(+)] to synthesize sn-glycerol 3-phosphate. Second, the mitochondrial outer membrane enzyme glycerol-3-phosphate acyltransferase esterifies an acyl-group to the sn-1 position of sn-glycerol 3-phosphate to form 1-acyl-sn-glycerol 3-phosphate (lysophosphatidic acid or LPA). The next three steps are localized to the endoplasmic reticulum membrane. The enzyme 1-acyl-sn-glycerol-3-phosphate acyltransferase converts LPA into phosphatidic acid (1,2-diacyl-sn-glycerol 3-phosphate) by esterifying an acyl-group to the sn-2 position of the glycerol backbone. Next, magnesium-dependent phosphatidate phosphatase catalyzes the conversion of phosphatidic acid into diacylglycerol. Last, the enzyme diacylglycerol O-acyltransferase synthesizes triacylglycerol from diacylglycerol and a fatty acyl-CoA.

Reactions among these elements:
1. Dihydroxyacetone phosphate + NADH => Glycerol 3-phosphate + NAD; enzyme: Glycerol-3-phosphate dehydrogenase [NAD(+)], cytoplasmic (GPD1)
2. Docosanoyl-CoA + Glycerol 3-phosphate => Coenzyme A + LysoPA(22:0/0:0); enzyme: Glycerol-3-phosphate acyltransferase (GNPAT)
3. LysoPA(22:0/0:0) + γ-Linolenoyl-CoA => Coenzyme A + PA(22:0/18:3(6Z,9Z,12Z)); enzyme: 1-Acyl-sn-glycerol-3-phosphate acyltransferase
4. PA(22:0/18:3(6Z,9Z,12Z)) + Water => DG(22:0/18:3(6Z,9Z,12Z)/0:0) + Phosphate; enzyme: Phosphatidate phosphatase
5. DG(22:0/18:3(6Z,9Z,12Z)/0:0) + Arachidonyl-CoA => TG(22:0/18:3(6Z,9Z,12Z)/20:4(5Z,8Z,11Z,14Z)) + Coenzyme A; enzyme: Diacylglycerol O-acyltransferase

Proteins:
Glycerol-3-phosphate dehydrogenase [NAD(+)], cytoplasmic (GPD1, Q5EA88)

Metabolites:
Arachidonyl-CoA; Coenzyme A; DG(22:0/18:3(6Z,9Z,12Z)/0:0); Dihydroxyacetone phosphate; Docosanoyl-CoA; Glycerol 3-phosphate; Hydrogen Ion; LysoPA(22:0/0:0); NAD; NADH; PA(22:0/18:3(6Z,9Z,12Z)); Phosphate; TG(22:0/18:3(6Z,9Z,12Z)/20:4(5Z,8Z,11Z,14Z)); Water; γ-Linolenoyl-CoA